# Bacterial secretion system - Achromobacter xylosoxidans NH44784-1996
KEGG pathway axo03070
Organism: Achromobacter xylosoxidans NH44784-1996 (Prokaryotes > Bacteria > Betaproteobacteria > Achromobacter)
Genes are placed on KEGG's reference pathway by orthology. The organism may not use every step.
Class: Environmental Information Processing > Membrane transport

Gram-negative bacteria secrete a wide range of proteins whose functions include biogenesis of organelles, such as pilli and flagella, nutrient acquisition, virulence, and efflux of drugs and other toxins. Six distinct secretion systems have been shown to mediate protein export through the inner and outer membranes of Gram-negative bacteria. These pathways are highly conserved throughout the Gram-negative bacterial species. In Gram-positive bacteria, secreted proteins are commonly translocated across the single membrane by the Sec pathway or the two-arginine (Tat) pathway.

## Genes
  NH44784_011961: Outer membrane efflux family protein [K12340]
  NH44784_016811: Type I secretion outer membrane protein, TolC precursor [K12340]
  NH44784_030511: outer membrane efflux protein [K12340]
  NH44784_030521: HlyD family secretion protein [K11003]
  NH44784_049831: HlyD family secretion protein [K11003]
  NH44784_030531: cyclolysin secretion ATP-binding protein [K11004]
  NH44784_049841: cyclolysin secretion ATP-binding protein [K11004]
  NH44784_014781: putative type III secretion protein [K03221]
  NH44784_014571: Type III secretion spans bacterial envelope protein (YscO [K04056]
  NH44784_014731: hypothetical protein [K04059]
  NH44784_014491: Type III secretion outermembrane pore forming protein (YscC,MxiD,HrcC, InvG [K03219]
  NH44784_014711: putative outer protein N [K04058]
  NH44784_014611: Type III secretion bridge between inner and outermembrane lipoprotein (YscJ,HrcJ,EscJ, PscJ [K03222]
  NH44784_014541: Type III secretion inner membrane protein (YscR,SpaR,HrcR,EscR,homologous to flagellar export components [K03226]
  NH44784_014531: Type III secretion inner membrane protein (YscS,homologous to flagellar export components [K03227]
  NH44784_014521: Type III secretion inner membrane protein (YscT,HrcT,SpaR,EscT,EpaR1,homologous to flagellar export components [K03228]
  NH44784_014511: Type III secretion inner membrane protein (YscU,SpaS,EscU,HrcU,SsaU, homologous to flagellar export components [K03229]
  NH44784_014751: Type III secretion inner membrane channel protein (LcrD,HrcV,EscV,SsaV [K03230]
  NH44784_014581: Flagellum-specific ATP synthase FliI [K03224; EC 7.4.2.8]
  NH44784_014551: Type III secretion inner membrane protein (YscQ,homologous to flagellar export components [K03225]
  NH44784_014591: Type III secretion cytoplasmic protein (YscL [K03223]
  NH44784_041911: General secretion pathway protein
  NH44784_042041: General secretion pathway protein
